# Metabolic pathways - Marisediminicola antarctica (part 1 of 6)
KEGG pathway mant01100
Organism: Marisediminicola antarctica (Prokaryotes > Bacteria > Actinomycetota > Marisediminicola)
Derived from the reference map by orthology, which does not show that the pathway is active here.
Class: Pathway map

[Citrate cycle (TCA cycle, Krebs cycle) (module M00009, complete in this genome)]
Step 1: Acetyl-CoA + Oxaloacetate <=> Citrate. Citrate + CoA <=> Acetyl-CoA + H2O + Oxaloacetate (R00351, EC 2.3.3.1, 2.3.3.5). Catalysed by citrate synthase: BHD05_06875; 2-methylcitrate synthase: BHD05_06005.
Step 2: Citrate <=> Isocitrate. Citrate <=> cis-Aconitate + H2O (R01325, EC 4.2.1.3). Catalysed by aconitate hydratase A / 2-methylisocitrate dehydratase: BHD05_07065, BHD05_10095. Then: Isocitrate <=> cis-Aconitate + H2O (R01900, EC 4.2.1.3). Catalysed by aconitate hydratase A / 2-methylisocitrate dehydratase: BHD05_07065, BHD05_10095. Alternatively: Citrate <=> Isocitrate (R01324, EC 4.2.1.3). Catalysed by aconitate hydratase A / 2-methylisocitrate dehydratase: BHD05_07065, BHD05_10095.
Step 3: Isocitrate <=> 2-Oxoglutarate. Isocitrate + NADP+ <=> Oxalosuccinate + NADPH + H+ (R01899, EC 1.1.1.42). Catalysed by isocitrate dehydrogenase: BHD05_05085. Then: Oxalosuccinate <=> 2-Oxoglutarate + CO2 (R00268, EC 1.1.1.42). Catalysed by isocitrate dehydrogenase: BHD05_05085. Alternatively: Isocitrate + NADP+ <=> 2-Oxoglutarate + CO2 + NADPH + H+ (R00267, EC 1.1.1.42). Catalysed by isocitrate dehydrogenase: BHD05_05085.
Step 4: 2-Oxoglutarate + Enzyme N6-(lipoyl)lysine => [Dihydrolipoyllysine-residue succinyltransferase] S-succinyldihydrolipoyllysine. 2-Oxoglutarate + Thiamin diphosphate <=> 3-Carboxy-1-hydroxypropyl-ThPP + CO2 (R00621, EC 1.2.4.2). Catalysed by multifunctional 2-oxoglutarate metabolism enzyme: kgd (BHD05_07560). Then: 3-Carboxy-1-hydroxypropyl-ThPP + Enzyme N6-(lipoyl)lysine <=> [Dihydrolipoyllysine-residue succinyltransferase] S-succinyldihydrolipoyllysine + Thiamin diphosphate (R03316, EC 1.2.4.2). Catalysed by multifunctional 2-oxoglutarate metabolism enzyme: kgd. Alternatively: 2-Oxoglutarate + Enzyme N6-(lipoyl)lysine <=> [Dihydrolipoyllysine-residue succinyltransferase] S-succinyldihydrolipoyllysine + CO2 (R01700, EC 1.2.4.2). Catalysed by multifunctional 2-oxoglutarate metabolism enzyme: kgd.
Step 5: [Dihydrolipoyllysine-residue succinyltransferase] S-succinyldihydrolipoyllysine => Succinyl-CoA + Enzyme N6-(dihydrolipoyl)lysine. Succinyl-CoA + Enzyme N6-(dihydrolipoyl)lysine <=> CoA + [Dihydrolipoyllysine-residue succinyltransferase] S-succinyldihydrolipoyllysine (R02570, EC 2.3.1.61). Catalysed by multifunctional 2-oxoglutarate metabolism enzyme: kgd.
Step 6: Enzyme N6-(dihydrolipoyl)lysine <=> Enzyme N6-(lipoyl)lysine. Enzyme N6-(dihydrolipoyl)lysine + NAD+ <=> Enzyme N6-(lipoyl)lysine + NADH + H+ (R07618, EC 1.8.1.4). Catalysed by dihydrolipoyl dehydrogenase: BHD05_09985.
Step 7: Succinyl-CoA <=> Succinate. ATP + Succinate + CoA <=> ADP + Orthophosphate + Succinyl-CoA (R00405, EC 6.2.1.5). Catalysed by succinyl-CoA synthetase alpha subunit: BHD05_05020; succinyl-CoA synthetase beta subunit: BHD05_05015.
Step 8: Succinate <=> Fumarate. Quinone + Succinate <=> Hydroquinone + Fumarate (R02164, EC 1.3.5.1). Catalysed by succinate dehydrogenase flavoprotein subunit: BHD05_00190, BHD05_03940; succinate dehydrogenase iron-sulfur subunit: BHD05_00195; succinate dehydrogenase cytochrome b subunit: BHD05_00180; succinate dehydrogenase membrane anchor subunit: BHD05_00185.
Step 9: Fumarate <=> (S)-Malate. (S)-Malate <=> Fumarate + H2O (R01082, EC 4.2.1.2). Catalysed by fumarate hydratase, class II: aspA (BHD05_06665).
Step 10: (S)-Malate <=> Oxaloacetate. (S)-Malate + NAD+ <=> Oxaloacetate + NADH + H+ (R00342, EC 1.1.1.37). Catalysed by malate dehydrogenase: BHD05_05090. Alternatively: (S)-Malate + Quinone <=> Oxaloacetate + Hydroquinone (R00361, EC 1.1.5.4). Catalysed by malate dehydrogenase (quinone): BHD05_00450.

[Pentose phosphate pathway (Pentose phosphate cycle) (module M00004, complete in this genome)]
Step 1: beta-D-Glucose 6-phosphate <=> D-Glucono-1,5-lactone 6-phosphate. beta-D-Glucose 6-phosphate + NADP+ <=> D-Glucono-1,5-lactone 6-phosphate + NADPH + H+ (R02736, EC 1.1.1.363, 1.1.1.49). Catalysed by glucose-6-phosphate 1-dehydrogenase: BHD05_09215, BHD05_10675. Alternatively: beta-D-Glucose 6-phosphate + NAD+ <=> D-Glucono-1,5-lactone 6-phosphate + NADH + H+ (R10907, EC 1.1.1.363). Catalysed by glucose-6-phosphate 1-dehydrogenase: BHD05_09215, BHD05_10675.
Step 2: D-Glucono-1,5-lactone 6-phosphate <=> 6-Phospho-D-gluconate. D-Glucono-1,5-lactone 6-phosphate + H2O <=> 6-Phospho-D-gluconate (R02035, EC 3.1.1.31). Catalysed by 6-phosphogluconolactonase: BHD05_10665; 6-phosphogluconolactonase: BHD05_09500.
Step 3: 6-Phospho-D-gluconate <=> D-Ribulose 5-phosphate. 6-Phospho-D-gluconate + NADP+ <=> D-Ribulose 5-phosphate + CO2 + NADPH + H+ (R01528, EC 1.1.1.44). Catalysed by 6-phosphogluconate dehydrogenase: BHD05_06285. Alternatively: 6-Phospho-D-gluconate + NAD+ <=> D-Ribulose 5-phosphate + CO2 + NADH + H+ (R10221, EC 1.1.1.343). Catalysed by 6-phosphogluconate dehydrogenase: BHD05_06285.
Step 4: D-Ribulose 5-phosphate <=> D-Xylulose 5-phosphate (R01529, EC 5.1.3.1). Catalysed by ribulose-phosphate 3-epimerase: BHD05_10485.
Step 5: From the product of step 3: D-Ribulose 5-phosphate <=> D-Ribose 5-phosphate. D-Ribose 5-phosphate <=> D-Ribulose 5-phosphate (R01056, EC 5.3.1.6). Catalysed by ribose 5-phosphate isomerase B: BHD05_08755.
Step 6: D-Ribose 5-phosphate + D-Xylulose 5-phosphate <=> Sedoheptulose 7-phosphate + D-Glyceraldehyde 3-phosphate. Sedoheptulose 7-phosphate + D-Glyceraldehyde 3-phosphate <=> D-Ribose 5-phosphate + D-Xylulose 5-phosphate (R01641, EC 2.2.1.1). Catalysed by transketolase: BHD05_10690.
Step 7: Sedoheptulose 7-phosphate + D-Glyceraldehyde 3-phosphate <=> D-Erythrose 4-phosphate + D-Fructose 6-phosphate (R08575, EC 2.2.1.2). Catalysed by transaldolase: BHD05_10685.
Step 8: D-Erythrose 4-phosphate + D-Xylulose 5-phosphate <=> D-Fructose 6-phosphate + D-Glyceraldehyde 3-phosphate. D-Fructose 6-phosphate + D-Glyceraldehyde 3-phosphate <=> D-Erythrose 4-phosphate + D-Xylulose 5-phosphate (R01067, EC 2.2.1.1). Catalysed by transketolase: BHD05_10690.
Step 9: D-Fructose 6-phosphate <=> alpha-D-Glucose 6-phosphate. alpha-D-Glucose 6-phosphate <=> D-Fructose 6-phosphate (R13199, EC 5.3.1.9). Catalysed by glucose-6-phosphate isomerase: BHD05_02790, BHD05_10680.
Step 10: alpha-D-Glucose 6-phosphate <=> beta-D-Glucose 6-phosphate (R02739, EC 5.3.1.9). Catalysed by glucose-6-phosphate isomerase: BHD05_02790, BHD05_10680.

[Valine/isoleucine biosynthesis, pyruvate => valine / 2-oxobutanoate => isoleucine (module M00019, complete in this genome)]
Step 1: Pyruvate <=> (S)-2-Acetolactate. (S)-2-Acetolactate + CO2 <=> 2 Pyruvate (R00226, EC 2.2.1.6). Catalysed by acetolactate synthase I/II/III large subunit: BHD05_15015; acetolactate synthase I/III small subunit: BHD05_15010.
Step 2: (S)-2-Acetolactate <=> 3-Hydroxy-3-methyl-2-oxobutanoic acid (R05071, EC 1.1.1.86). Catalysed by ketol-acid reductoisomerase: BHD05_15005.
Step 3: 3-Hydroxy-3-methyl-2-oxobutanoic acid => (R)-2,3-Dihydroxy-3-methylbutanoate. (R)-2,3-Dihydroxy-3-methylbutanoate + NADP+ <=> 3-Hydroxy-3-methyl-2-oxobutanoic acid + NADPH + H+ (R04440, EC 1.1.1.86). Catalysed by ketol-acid reductoisomerase: BHD05_15005.
Alternative to steps 2-3: (S)-2-Acetolactate => (R)-2,3-Dihydroxy-3-methylbutanoate. (R)-2,3-Dihydroxy-3-methylbutanoate + NADP+ <=> (S)-2-Acetolactate + NADPH + H+ (R04439, EC 1.1.1.86). Catalysed by ketol-acid reductoisomerase: BHD05_15005.
Step 4: (R)-2,3-Dihydroxy-3-methylbutanoate <=> 3-Methyl-2-oxobutanoic acid. (R)-2,3-Dihydroxy-3-methylbutanoate <=> 3-Methyl-2-oxobutanoic acid + H2O (R04441, EC 4.2.1.9). Catalysed by dihydroxy-acid dehydratase: BHD05_15020.
Step 5: 3-Methyl-2-oxobutanoic acid <=> L-Valine. L-Valine + 2-Oxoglutarate <=> 3-Methyl-2-oxobutanoic acid + L-Glutamate (R01214, EC 2.6.1.42). Catalysed by branched-chain amino acid aminotransferase: BHD05_14970.
Step 6: New starting compound: 2-Oxobutanoate <=> (S)-2-Aceto-2-hydroxybutanoate. Pyruvate + 2-Oxobutanoate <=> (S)-2-Aceto-2-hydroxybutanoate + CO2 (R08648, EC 2.2.1.6). Catalysed by acetolactate synthase I/II/III large subunit: BHD05_15015; acetolactate synthase I/III small subunit: BHD05_15010.
Step 7: (S)-2-Aceto-2-hydroxybutanoate <=> (R)-3-Hydroxy-3-methyl-2-oxopentanoate (R05069, EC 1.1.1.86). Catalysed by ketol-acid reductoisomerase: BHD05_15005.
Step 8: (R)-3-Hydroxy-3-methyl-2-oxopentanoate => (R)-2,3-Dihydroxy-3-methylpentanoate. (R)-2,3-Dihydroxy-3-methylpentanoate + NADP+ <=> (R)-3-Hydroxy-3-methyl-2-oxopentanoate + NADPH + H+ (R05068, EC 1.1.1.86). Catalysed by ketol-acid reductoisomerase: BHD05_15005.
Step 9: (R)-2,3-Dihydroxy-3-methylpentanoate <=> (S)-3-Methyl-2-oxopentanoic acid. (R)-2,3-Dihydroxy-3-methylpentanoate <=> (S)-3-Methyl-2-oxopentanoic acid + H2O (R05070, EC 4.2.1.9). Catalysed by dihydroxy-acid dehydratase: BHD05_15020.
Step 10: (S)-3-Methyl-2-oxopentanoic acid <=> L-Isoleucine. L-Isoleucine + 2-Oxoglutarate <=> (S)-3-Methyl-2-oxopentanoic acid + L-Glutamate (R02199, EC 2.6.1.42). Catalysed by branched-chain amino acid aminotransferase: BHD05_14970.

[Glycolysis (Embden-Meyerhof pathway), glucose => pyruvate (module M00001, complete in this genome)]
Step 1: alpha-D-Glucose <=> alpha-D-Glucose 6-phosphate. ATP + alpha-D-Glucose <=> ADP + alpha-D-Glucose 6-phosphate (R01786, EC 2.7.1.2). Catalysed by glucokinase: BHD05_13705; glucokinase: BHD05_11670. Alternatively: Polyphosphate + alpha-D-Glucose <=> Polyphosphate + alpha-D-Glucose 6-phosphate (R02189, EC 2.7.1.63). Catalysed by polyphosphate glucokinase: BHD05_09895.
Step 2: alpha-D-Glucose 6-phosphate <=> D-Fructose 6-phosphate. Reaction R13199 (BHD05_02790, BHD05_10680), as in step 9 of module M00004.
Step 3: D-Fructose 6-phosphate <=> D-Fructose 1,6-bisphosphate. ATP + D-Fructose 6-phosphate <=> ADP + D-Fructose 1,6-bisphosphate (R00756, EC 2.7.1.11). Catalysed by 6-phosphofructokinase 2: BHD05_11940; ATP-dependent phosphofructokinase / diphosphate-dependent phosphofructokinase: BHD05_01555.
Step 4: D-Fructose 1,6-bisphosphate <=> Glycerone phosphate + D-Glyceraldehyde 3-phosphate (R01068, EC 4.1.2.13). Catalysed by fructose-bisphosphate aldolase, class II: BHD05_06700.
Step 5: Glycerone phosphate <=> D-Glyceraldehyde 3-phosphate. D-Glyceraldehyde 3-phosphate <=> Glycerone phosphate (R01015, EC 5.3.1.1). Catalysed by triosephosphate isomerase (TIM): BHD05_10650.
Step 6: D-Glyceraldehyde 3-phosphate <=> 3-Phospho-D-glyceroyl phosphate. D-Glyceraldehyde 3-phosphate + Orthophosphate + NAD+ <=> 3-Phospho-D-glyceroyl phosphate + NADH + H+ (R01061, EC 1.2.1.12). Catalysed by glyceraldehyde 3-phosphate dehydrogenase (phosphorylating): BHD05_10640.
Step 7: 3-Phospho-D-glyceroyl phosphate <=> 3-Phospho-D-glycerate. ATP + 3-Phospho-D-glycerate <=> ADP + 3-Phospho-D-glyceroyl phosphate (R01512, EC 2.7.2.3). Catalysed by phosphoglycerate kinase: BHD05_10645.
Step 8: 3-Phospho-D-glycerate <=> 2-Phospho-D-glycerate. 2-Phospho-D-glycerate <=> 3-Phospho-D-glycerate (R01518, EC 5.4.2.11). Catalysed by 2,3-bisphosphoglycerate-dependent phosphoglycerate mutase: BHD05_05440.
Step 9: 2-Phospho-D-glycerate <=> Phosphoenolpyruvate. 2-Phospho-D-glycerate <=> Phosphoenolpyruvate + H2O (R00658, EC 4.2.1.11). Catalysed by enolase 1/2/3: BHD05_06440.
Step 10: Phosphoenolpyruvate <=> Pyruvate. ATP + Pyruvate <=> ADP + Phosphoenolpyruvate (R00200, EC 2.7.1.40). Catalysed by pyruvate kinase: BHD05_10560.

[Histidine biosynthesis, PRPP => histidine (module M00026, complete in this genome)]
Step 1: 5-Phospho-alpha-D-ribose 1-diphosphate <=> 1-(5-Phospho-D-ribosyl)-ATP. 1-(5-Phospho-D-ribosyl)-ATP + Diphosphate <=> ATP + 5-Phospho-alpha-D-ribose 1-diphosphate (R01071, EC 2.4.2.17). Catalysed by ATP phosphoribosyltransferase: BHD05_10500.
Step 2: 1-(5-Phospho-D-ribosyl)-ATP <=> Phosphoribosyl-AMP. 1-(5-Phospho-D-ribosyl)-ATP + H2O <=> Phosphoribosyl-AMP + Diphosphate (R04035, EC 3.6.1.31). Catalysed by phosphoribosyl-ATP pyrophosphohydrolase: BHD05_10495.
Step 3: Phosphoribosyl-AMP <=> 5-(5-Phospho-D-ribosylaminoformimino)-1-(5-phosphoribosyl)-imidazole-4-carboxamide. Phosphoribosyl-AMP + H2O <=> 5-(5-Phospho-D-ribosylaminoformimino)-1-(5-phosphoribosyl)-imidazole-4-carboxamide (R04037, EC 3.5.4.19). Catalysed by phosphoribosyl-AMP cyclohydrolase: BHD05_10510.
Step 4: 5-(5-Phospho-D-ribosylaminoformimino)-1-(5-phosphoribosyl)-imidazole-4-carboxamide <=> N-(5'-Phospho-D-1'-ribulosylformimino)-5-amino-1-(5''-phospho-D-ribosyl)-4-imidazolecarboxamide (R04640, EC 5.3.1.16). Catalysed by phosphoribosyl isomerase A: BHD05_13015.
Step 5: N-(5'-Phospho-D-1'-ribulosylformimino)-5-amino-1-(5''-phospho-D-ribosyl)-4-imidazolecarboxamide <=> D-erythro-1-(Imidazol-4-yl)glycerol 3-phosphate. N-(5'-Phospho-D-1'-ribulosylformimino)-5-amino-1-(5''-phospho-D-ribosyl)-4-imidazolecarboxamide + L-Glutamine <=> D-erythro-1-(Imidazol-4-yl)glycerol 3-phosphate + 1-(5'-Phosphoribosyl)-5-amino-4-imidazolecarboxamide + L-Glutamate (R04558, EC 4.3.2.10). Catalysed by imidazole glycerol-phosphate synthase subunit HisF: BHD05_10505; imidazole glycerol-phosphate synthase subunit HisH: BHD05_13020.
Step 6: D-erythro-1-(Imidazol-4-yl)glycerol 3-phosphate <=> 3-(Imidazol-4-yl)-2-oxopropyl phosphate. D-erythro-1-(Imidazol-4-yl)glycerol 3-phosphate <=> 3-(Imidazol-4-yl)-2-oxopropyl phosphate + H2O (R03457, EC 4.2.1.19). Catalysed by imidazoleglycerol-phosphate dehydratase: BHD05_13025.
Step 7: 3-(Imidazol-4-yl)-2-oxopropyl phosphate <=> L-Histidinol phosphate. L-Histidinol phosphate + 2-Oxoglutarate <=> 3-(Imidazol-4-yl)-2-oxopropyl phosphate + L-Glutamate (R03243, EC 2.6.1.9). Catalysed by histidinol-phosphate aminotransferase: BHD05_02065, BHD05_13030.
Step 8: L-Histidinol phosphate <=> L-Histidinol. L-Histidinol phosphate + H2O <=> L-Histidinol + Orthophosphate (R03013, EC 3.1.3.15). Catalysed by histidinol-phosphatase: BHD05_07535.
Step 9: L-Histidinol <=> L-Histidinal. L-Histidinol + NAD+ <=> L-Histidinal + NADH + H+ (R03012, EC 1.1.1.23). Catalysed by histidinol dehydrogenase: BHD05_11530.
Step 10: L-Histidinal <=> L-Histidine. L-Histidinal + H2O + NAD+ <=> L-Histidine + NADH + H+ (R01163, EC 1.1.1.23). Catalysed by histidinol dehydrogenase: BHD05_11530.

[Lysine biosynthesis, succinyl-DAP pathway, aspartate => lysine (module M00016, complete in this genome)]
Step 1: L-Aspartate <=> 4-Phospho-L-aspartate. ATP + L-Aspartate <=> ADP + 4-Phospho-L-aspartate (R00480, EC 2.7.2.4). Catalysed by aspartate kinase: BHD05_00465.
Step 2: 4-Phospho-L-aspartate <=> L-Aspartate 4-semialdehyde. L-Aspartate 4-semialdehyde + Orthophosphate + NADP+ <=> 4-Phospho-L-aspartate + NADPH + H+ (R02291, EC 1.2.1.11). Catalysed by aspartate-semialdehyde dehydrogenase: BHD05_00460.
Step 3: L-Aspartate 4-semialdehyde <=> (2S,4S)-4-Hydroxy-2,3,4,5-tetrahydrodipicolinate. L-Aspartate 4-semialdehyde + Pyruvate <=> (2S,4S)-4-Hydroxy-2,3,4,5-tetrahydrodipicolinate + H2O (R10147, EC 4.3.3.7). Catalysed by 4-hydroxy-tetrahydrodipicolinate synthase: BHD05_13110.
Step 4: (2S,4S)-4-Hydroxy-2,3,4,5-tetrahydrodipicolinate <=> 2,3,4,5-Tetrahydrodipicolinate. 2,3,4,5-Tetrahydrodipicolinate + NAD+ + H2O <=> (2S,4S)-4-Hydroxy-2,3,4,5-tetrahydrodipicolinate + NADH + H+ (R04198, EC 1.17.1.8). Catalysed by 4-hydroxy-tetrahydrodipicolinate reductase: BHD05_13145. Alternatively: 2,3,4,5-Tetrahydrodipicolinate + NADP+ + H2O <=> (2S,4S)-4-Hydroxy-2,3,4,5-tetrahydrodipicolinate + NADPH + H+ (R04199, EC 1.17.1.8). Catalysed by 4-hydroxy-tetrahydrodipicolinate reductase: BHD05_13145.
Step 5: 2,3,4,5-Tetrahydrodipicolinate <=> N-Succinyl-2-L-amino-6-oxoheptanedioate. Succinyl-CoA + 2,3,4,5-Tetrahydrodipicolinate + H2O <=> CoA + N-Succinyl-2-L-amino-6-oxoheptanedioate (R04365, EC 2.3.1.117). Catalysed by 2,3,4,5-tetrahydropyridine-2,6-dicarboxylate N-succinyltransferase: BHD05_06890.
Step 6: N-Succinyl-2-L-amino-6-oxoheptanedioate <=> N-Succinyl-LL-2,6-diaminoheptanedioate. N-Succinyl-LL-2,6-diaminoheptanedioate + 2-Oxoglutarate <=> N-Succinyl-2-L-amino-6-oxoheptanedioate + L-Glutamate (R04475, EC 2.6.1.17). Catalysed by acetylornithine/N-succinyldiaminopimelate aminotransferase: BHD05_12930; N-succinyldiaminopimelate aminotransferase: BHD05_07260.
Step 7: N-Succinyl-LL-2,6-diaminoheptanedioate <=> LL-2,6-Diaminoheptanedioate. N-Succinyl-LL-2,6-diaminoheptanedioate + H2O <=> Succinate + LL-2,6-Diaminoheptanedioate (R02734, EC 3.5.1.18). Catalysed by succinyl-diaminopimelate desuccinylase: BHD05_06895.
Step 8: LL-2,6-Diaminoheptanedioate <=> meso-2,6-Diaminoheptanedioate (R02735, EC 5.1.1.7). Catalysed by diaminopimelate epimerase: BHD05_13055.
Step 9: meso-2,6-Diaminoheptanedioate <=> L-Lysine. meso-2,6-Diaminoheptanedioate <=> L-Lysine + CO2 (R00451, EC 4.1.1.20). Catalysed by diaminopimelate decarboxylase: BHD05_08295.

[Riboflavin biosynthesis, plants and bacteria, GTP => riboflavin/FMN/FAD (module M00125, complete in this genome)]
Step 1: GTP <=> 2,5-Diamino-6-(5-phospho-D-ribosylamino)pyrimidin-4(3H)-one. GTP + 4 H2O <=> Formate + 2,5-Diamino-6-(5-phospho-D-ribosylamino)pyrimidin-4(3H)-one + 2 Orthophosphate (R00425, EC 3.5.4.25). Catalysed by 3,4-dihydroxy 2-butanone 4-phosphate synthase / GTP cyclohydrolase II: BHD05_00270.
Step 2: 2,5-Diamino-6-(5-phospho-D-ribosylamino)pyrimidin-4(3H)-one <=> 5-Amino-6-(5'-phosphoribosylamino)uracil. 2,5-Diamino-6-(5-phospho-D-ribosylamino)pyrimidin-4(3H)-one + H2O <=> 5-Amino-6-(5'-phosphoribosylamino)uracil + Ammonia (R03459, EC 3.5.4.26). Catalysed by diaminohydroxyphosphoribosylaminopyrimidine deaminase / 5-amino-6-(5-phosphoribosylamino)uracil reductase: BHD05_00260.
Step 3: 5-Amino-6-(5'-phosphoribosylamino)uracil <=> 5-Amino-6-(5'-phospho-D-ribitylamino)uracil. 5-Amino-6-(5'-phospho-D-ribitylamino)uracil + NADP+ <=> 5-Amino-6-(5'-phosphoribosylamino)uracil + NADPH + H+ (R03458, EC 1.1.1.193). Catalysed by diaminohydroxyphosphoribosylaminopyrimidine deaminase / 5-amino-6-(5-phosphoribosylamino)uracil reductase: BHD05_00260.
Step 4: 5-Amino-6-(5'-phospho-D-ribitylamino)uracil <=> 5-Amino-6-(1-D-ribitylamino)uracil. 5-Amino-6-(5'-phospho-D-ribitylamino)uracil + H2O <=> 5-Amino-6-(1-D-ribitylamino)uracil + Orthophosphate (R07280, EC 3.1.3.104). Catalysed by 5-amino-6-(5-phospho-D-ribitylamino)uracil phosphatase: BHD05_01070.
Step 5: New starting compound: D-Ribulose 5-phosphate <=> L-3,4-Dihydroxybutan-2-one 4-phosphate. D-Ribulose 5-phosphate <=> L-3,4-Dihydroxybutan-2-one 4-phosphate + Formate (R07281, EC 4.1.99.12). Catalysed by 3,4-dihydroxy 2-butanone 4-phosphate synthase / GTP cyclohydrolase II: BHD05_00270.
Step 6: 5-Amino-6-(1-D-ribitylamino)uracil + L-3,4-Dihydroxybutan-2-one 4-phosphate <=> 6,7-Dimethyl-8-(D-ribityl)lumazine. 5-Amino-6-(1-D-ribitylamino)uracil + L-3,4-Dihydroxybutan-2-one 4-phosphate <=> 6,7-Dimethyl-8-(D-ribityl)lumazine + 2 H2O + Orthophosphate (R04457, EC 2.5.1.78). Catalysed by 6,7-dimethyl-8-ribityllumazine synthase: BHD05_00275.
Step 7: 6,7-Dimethyl-8-(D-ribityl)lumazine <=> Riboflavin. 2 6,7-Dimethyl-8-(D-ribityl)lumazine <=> Riboflavin + 5-Amino-6-(1-D-ribitylamino)uracil (R00066, EC 2.5.1.9). Catalysed by riboflavin synthase: BHD05_00265.
Step 8: Riboflavin <=> FMN. ATP + Riboflavin <=> ADP + FMN (R00549, EC 2.7.1.26). Catalysed by riboflavin kinase / FMN adenylyltransferase: BHD05_08705.
Step 9: FMN <=> FAD. ATP + FMN <=> Diphosphate + FAD (R00161, EC 2.7.7.2). Catalysed by riboflavin kinase / FMN adenylyltransferase: BHD05_08705.

[Gluconeogenesis, oxaloacetate => fructose-6P (module M00003, complete in this genome)]
Step 1: Oxaloacetate <=> Phosphoenolpyruvate. GTP + Oxaloacetate <=> GDP + Phosphoenolpyruvate + CO2 (R00431, EC 4.1.1.32). Catalysed by phosphoenolpyruvate carboxykinase (GTP): BHD05_01300. Alternatively: ITP + Oxaloacetate <=> IDP + Phosphoenolpyruvate + CO2 (R00726, EC 4.1.1.32). Catalysed by phosphoenolpyruvate carboxykinase (GTP): BHD05_01300.
Step 2: Phosphoenolpyruvate <=> 2-Phospho-D-glycerate. Reaction R00658 (BHD05_06440), as in step 9 of module M00001.
Step 3: 2-Phospho-D-glycerate <=> 3-Phospho-D-glycerate. Reaction R01518 (BHD05_05440), as in step 8 of module M00001.
Step 4: 3-Phospho-D-glycerate <=> 3-Phospho-D-glyceroyl phosphate. Reaction R01512 (BHD05_10645), as in step 7 of module M00001.
Step 5: 3-Phospho-D-glyceroyl phosphate <=> D-Glyceraldehyde 3-phosphate. Reaction R01061 (BHD05_10640), as in step 6 of module M00001.
Step 6: D-Glyceraldehyde 3-phosphate <=> Glycerone phosphate. Reaction R01015 (BHD05_10650), as in step 5 of module M00001.
Step 7: Glycerone phosphate + D-Glyceraldehyde 3-phosphate <=> D-Fructose 1,6-bisphosphate. Reaction R01068 (BHD05_06700), as in step 4 of module M00001.
Step 8: D-Fructose 1,6-bisphosphate <=> D-Fructose 6-phosphate. D-Fructose 1,6-bisphosphate + H2O <=> D-Fructose 6-phosphate + Orthophosphate (R00762, EC 3.1.3.11). Catalysed by fructose-1,6-bisphosphatase II: BHD05_06705.

[C5 isoprenoid biosynthesis, non-mevalonate pathway (module M00096, complete in this genome)]
Step 1: D-Glyceraldehyde 3-phosphate + Pyruvate <=> 1-Deoxy-D-xylulose 5-phosphate. Pyruvate + D-Glyceraldehyde 3-phosphate <=> 1-Deoxy-D-xylulose 5-phosphate + CO2 (R05636, EC 2.2.1.7). Catalysed by 1-deoxy-D-xylulose-5-phosphate synthase: BHD05_10100.
Step 2: 1-Deoxy-D-xylulose 5-phosphate <=> 2-C-Methyl-D-erythritol 4-phosphate. 2-C-Methyl-D-erythritol 4-phosphate + NADP+ <=> 1-Deoxy-D-xylulose 5-phosphate + NADPH + H+ (R05688, EC 1.1.1.267). Catalysed by 1-deoxy-D-xylulose-5-phosphate reductoisomerase: BHD05_08535.
Step 3: 2-C-Methyl-D-erythritol 4-phosphate <=> 4-(Cytidine 5'-diphospho)-2-C-methyl-D-erythritol. 2-C-Methyl-D-erythritol 4-phosphate + CTP <=> 4-(Cytidine 5'-diphospho)-2-C-methyl-D-erythritol + Diphosphate (R05633, EC 2.7.7.60). Catalysed by 2-C-methyl-D-erythritol 4-phosphate cytidylyltransferase / 2-C-methyl-D-erythritol 2,4-cyclodiphosphate synthase: BHD05_05470.
Step 4: 4-(Cytidine 5'-diphospho)-2-C-methyl-D-erythritol <=> 2-Phospho-4-(cytidine 5'-diphospho)-2-C-methyl-D-erythritol. 4-(Cytidine 5'-diphospho)-2-C-methyl-D-erythritol + ATP <=> 2-Phospho-4-(cytidine 5'-diphospho)-2-C-methyl-D-erythritol + ADP (R05634, EC 2.7.1.148). Catalysed by 4-diphosphocytidyl-2-C-methyl-D-erythritol kinase: BHD05_06120.
Step 5: 2-Phospho-4-(cytidine 5'-diphospho)-2-C-methyl-D-erythritol <=> 2-C-Methyl-D-erythritol 2,4-cyclodiphosphate. 2-Phospho-4-(cytidine 5'-diphospho)-2-C-methyl-D-erythritol <=> 2-C-Methyl-D-erythritol 2,4-cyclodiphosphate + CMP (R05637, EC 4.6.1.12). Catalysed by 2-C-methyl-D-erythritol 4-phosphate cytidylyltransferase / 2-C-methyl-D-erythritol 2,4-cyclodiphosphate synthase: BHD05_05470.
Step 6: 2-C-Methyl-D-erythritol 2,4-cyclodiphosphate <=> 1-Hydroxy-2-methyl-2-butenyl 4-diphosphate. 2-C-Methyl-D-erythritol 2,4-cyclodiphosphate + 2 Reduced ferredoxin <=> 1-Hydroxy-2-methyl-2-butenyl 4-diphosphate + H2O + 2 Oxidized ferredoxin (R08689, EC 1.17.7.1). Catalysed by (E)-4-hydroxy-3-methylbut-2-enyl-diphosphate synthase: BHD05_08610. Alternatively: 1-Hydroxy-2-methyl-2-butenyl 4-diphosphate + H2O + Oxidized flavodoxin <=> 2-C-Methyl-D-erythritol 2,4-cyclodiphosphate + Reduced flavodoxin (R10859, EC 1.17.7.3). Catalysed by (E)-4-hydroxy-3-methylbut-2-enyl-diphosphate synthase: BHD05_08610.
Step 7: 1-Hydroxy-2-methyl-2-butenyl 4-diphosphate <=> Isopentenyl diphosphate. 1-Hydroxy-2-methyl-2-butenyl 4-diphosphate + 2 Reduced ferredoxin + 2 H+ <=> Isopentenyl diphosphate + 2 Oxidized ferredoxin + H2O (R05884, EC 1.17.7.4). Catalysed by 4-hydroxy-3-methylbut-2-en-1-yl diphosphate reductase: BHD05_06690.
Step 8: Isopentenyl diphosphate <=> Dimethylallyl diphosphate (R01123, EC 5.3.3.2). Catalysed by isopentenyl-diphosphate Delta-isomerase: BHD05_02580.

[Deoxyribonucleotide biosynthesis, ADP/GDP/CDP/UDP => dATP/dGTP/dCTP/dUTP (module M00053, complete in this genome)]
Step 1: ADP <=> dADP. dADP + Thioredoxin disulfide + H2O <=> Thioredoxin + ADP (R02017, EC 1.17.4.1). Catalysed by ribonucleoside-diphosphate reductase alpha chain: BHD05_05875; ribonucleoside-diphosphate reductase beta chain: BHD05_05880.
Step 2: dADP <=> dATP. ATP + dADP <=> ADP + dATP (R01137, EC 2.7.4.6). Catalysed by nucleoside-diphosphate kinase: BHD05_08980.
Step 3: New starting compound: GDP <=> dGDP. dGDP + Thioredoxin disulfide + H2O <=> GDP + Thioredoxin (R02019, EC 1.17.4.1). Catalysed by ribonucleoside-diphosphate reductase alpha chain: BHD05_05875; ribonucleoside-diphosphate reductase beta chain: BHD05_05880.
Step 4: dGDP <=> dGTP. ATP + dGDP <=> ADP + dGTP (R01857, EC 2.7.4.6). Catalysed by nucleoside-diphosphate kinase: BHD05_08980.
Step 5: New starting compound: CDP <=> dCDP. dCDP + Thioredoxin disulfide + H2O <=> Thioredoxin + CDP (R02024, EC 1.17.4.1). Catalysed by ribonucleoside-diphosphate reductase alpha chain: BHD05_05875; ribonucleoside-diphosphate reductase beta chain: BHD05_05880.
Step 6: dCDP <=> dCTP. ATP + dCDP <=> ADP + dCTP (R02326, EC 2.7.4.6). Catalysed by nucleoside-diphosphate kinase: BHD05_08980.
Step 7: New starting compound: UDP <=> dUDP. dUDP + Thioredoxin disulfide + H2O <=> Thioredoxin + UDP (R02018, EC 1.17.4.1). Catalysed by ribonucleoside-diphosphate reductase alpha chain: BHD05_05875; ribonucleoside-diphosphate reductase beta chain: BHD05_05880.
Step 8: dUDP <=> dUTP. ATP + dUDP <=> ADP + dUTP (R02331, EC 2.7.4.6). Catalysed by nucleoside-diphosphate kinase: BHD05_08980.

[Methylcitrate cycle (module M00982, complete in this genome)]
Step 1: Oxaloacetate + Propanoyl-CoA <=> 2-Methylcitrate. 2-Methylcitrate + CoA <=> Propanoyl-CoA + Oxaloacetate + H2O (R00931, EC 2.3.3.5). Catalysed by 2-methylcitrate synthase: BHD05_06005.
Step 2: 2-Methylcitrate <=> 2-Methyl-trans-aconitate. Reaction R11263. No gene is listed for this step.
Step 3: 2-Methyl-trans-aconitate <=> (Z)-But-2-ene-1,2,3-tricarboxylate. Reaction R11264. No gene is listed for this step.
Alternative to steps 2-3: 2-Methylcitrate <=> (Z)-But-2-ene-1,2,3-tricarboxylate. 2-Methylcitrate <=> (Z)-But-2-ene-1,2,3-tricarboxylate + H2O (R04424, EC 4.2.1.79). Catalysed by 2-methylcitrate dehydratase: BHD05_05995.
Step 4: (Z)-But-2-ene-1,2,3-tricarboxylate <=> (2S,3R)-3-Hydroxybutane-1,2,3-tricarboxylate. (2S,3R)-3-Hydroxybutane-1,2,3-tricarboxylate <=> (Z)-But-2-ene-1,2,3-tricarboxylate + H2O (R04425, EC 4.2.1.99). Catalysed by aconitate hydratase A / 2-methylisocitrate dehydratase: BHD05_07065, BHD05_10095.
Step 5: (2S,3R)-3-Hydroxybutane-1,2,3-tricarboxylate <=> Succinate. (2S,3R)-3-Hydroxybutane-1,2,3-tricarboxylate <=> Pyruvate + Succinate (R00409, EC 4.1.3.30). Catalysed by isocitrate/methylisocitrate lyase: BHD05_01320; methylisocitrate lyase: BHD05_06000.
Step 6: Succinate <=> Fumarate. Reaction R02164 (BHD05_00190, BHD05_03940, BHD05_00195, BHD05_00180, BHD05_00185), as in step 8 of module M00009.
Step 7: Fumarate <=> (S)-Malate. Reaction R01082 (aspA), as in step 9 of module M00009.
Step 8: (S)-Malate <=> Oxaloacetate. Reaction R00342 (BHD05_05090), as in step 10 of module M00009. Alternatively: Reaction R00361 (BHD05_00450), as in step 10 of module M00009.

[UDP-MurNAc biosynthesis, Fru-6P => UDP-MurNAc (module M00995, complete in this genome)]
Step 1: D-Fructose 6-phosphate <=> D-Glucosamine 6-phosphate. L-Glutamine + D-Fructose 6-phosphate <=> L-Glutamate + D-Glucosamine 6-phosphate (R00768, EC 2.6.1.16). Catalysed by glutamine---fructose-6-phosphate transaminase (isomerizing): BHD05_04845.
Step 2: D-Glucosamine 6-phosphate <=> alpha-D-Glucosamine 1-phosphate. alpha-D-Glucosamine 1-phosphate <=> D-Glucosamine 6-phosphate (R02060, EC 5.4.2.10). Catalysed by phosphoglucosamine mutase: BHD05_04835.
Step 3: alpha-D-Glucosamine 1-phosphate <=> N-Acetyl-alpha-D-glucosamine 1-phosphate. Acetyl-CoA + alpha-D-Glucosamine 1-phosphate <=> CoA + N-Acetyl-alpha-D-glucosamine 1-phosphate (R05332, EC 2.3.1.157). Catalysed by bifunctional UDP-N-acetylglucosamine pyrophosphorylase / glucosamine-1-phosphate N-acetyltransferase: BHD05_06260.
Step 4: N-Acetyl-alpha-D-glucosamine 1-phosphate <=> UDP-N-acetyl-alpha-D-glucosamine. UTP + N-Acetyl-alpha-D-glucosamine 1-phosphate <=> Diphosphate + UDP-N-acetyl-alpha-D-glucosamine (R00416, EC 2.7.7.23). Catalysed by bifunctional UDP-N-acetylglucosamine pyrophosphorylase / glucosamine-1-phosphate N-acetyltransferase: BHD05_06260.
Step 5: UDP-N-acetyl-alpha-D-glucosamine <=> UDP-N-acetyl-3-(1-carboxyvinyl)-D-glucosamine. Phosphoenolpyruvate + UDP-N-acetyl-alpha-D-glucosamine <=> UDP-N-acetyl-3-(1-carboxyvinyl)-D-glucosamine + Orthophosphate (R00660, EC 2.5.1.7). Catalysed by UDP-N-acetylglucosamine 1-carboxyvinyltransferase: BHD05_14775.
Step 6: UDP-N-acetyl-3-(1-carboxyvinyl)-D-glucosamine <=> UDP-N-acetylmuramate. UDP-N-acetylmuramate + NAD+ <=> UDP-N-acetyl-3-(1-carboxyvinyl)-D-glucosamine + NADH + H+ (R03191, EC 1.3.1.98). Catalysed by UDP-N-acetylmuramate dehydrogenase: BHD05_00745. Alternatively: UDP-N-acetylmuramate + NADP+ <=> UDP-N-acetyl-3-(1-carboxyvinyl)-D-glucosamine + NADPH + H+ (R03192, EC 1.3.1.98). Catalysed by UDP-N-acetylmuramate dehydrogenase: BHD05_00745.

[Ornithine biosynthesis, glutamate => ornithine (module M00028, complete in this genome)]
Step 1: L-Glutamate <=> N-Acetyl-L-glutamate. Acetyl-CoA + L-Glutamate <=> CoA + N-Acetyl-L-glutamate (R00259, EC 2.3.1.1). Catalysed by amino-acid N-acetyltransferase: BHD05_03845; glutamate N-acetyltransferase / amino-acid N-acetyltransferase: BHD05_12940.
Step 2: N-Acetyl-L-glutamate <=> N-Acetyl-L-glutamate 5-phosphate. ATP + N-Acetyl-L-glutamate <=> ADP + N-Acetyl-L-glutamate 5-phosphate (R02649, EC 2.7.2.8). Catalysed by acetylglutamate kinase: BHD05_12935.
Step 3: N-Acetyl-L-glutamate 5-phosphate <=> N-Acetyl-L-glutamate 5-semialdehyde. N-Acetyl-L-glutamate 5-semialdehyde + Orthophosphate + NADP+ <=> N-Acetyl-L-glutamate 5-phosphate + NADPH + H+ (R03443, EC 1.2.1.38). Catalysed by N-acetyl-gamma-glutamyl-phosphate reductase: BHD05_12945.
Step 4: N-Acetyl-L-glutamate 5-semialdehyde <=> N-Acetylornithine. N-Acetylornithine + 2-Oxoglutarate <=> N-Acetyl-L-glutamate 5-semialdehyde + L-Glutamate (R02283, EC 2.6.1.11). Catalysed by acetylornithine/N-succinyldiaminopimelate aminotransferase: BHD05_12930.
Step 5: N-Acetylornithine <=> L-Ornithine. N-Acetylornithine + H2O <=> Acetate + L-Ornithine (R00669, EC 3.5.1.16). Catalysed by acetylornithine deacetylase: BHD05_07865. Alternatively: N-Acetylornithine + L-Glutamate <=> L-Ornithine + N-Acetyl-L-glutamate (R02282, EC 2.3.1.35). Catalysed by glutamate N-acetyltransferase / amino-acid N-acetyltransferase: BHD05_12940.

[Threonine biosynthesis, aspartate => homoserine => threonine (module M00018, complete in this genome)]
Step 1: L-Aspartate <=> 4-Phospho-L-aspartate. Reaction R00480 (BHD05_00465), as in step 1 of module M00016.
Step 2: 4-Phospho-L-aspartate <=> L-Aspartate 4-semialdehyde. Reaction R02291 (BHD05_00460), as in step 2 of module M00016.
Step 3: L-Aspartate 4-semialdehyde <=> L-Homoserine. L-Homoserine + NAD+ <=> L-Aspartate 4-semialdehyde + NADH + H+ (R01773, EC 1.1.1.3). Catalysed by homoserine dehydrogenase: BHD05_08300. Alternatively: L-Homoserine + NADP+ <=> L-Aspartate 4-semialdehyde + NADPH + H+ (R01775, EC 1.1.1.3). Catalysed by homoserine dehydrogenase: BHD05_08300.
Step 4: L-Homoserine <=> O-Phospho-L-homoserine. ATP + L-Homoserine <=> ADP + O-Phospho-L-homoserine (R01771, EC 2.7.1.39). Catalysed by homoserine kinase: BHD05_08310.
Step 5: O-Phospho-L-homoserine <=> L-Threonine. O-Phospho-L-homoserine + H2O <=> L-Threonine + Orthophosphate (R01466, EC 4.2.3.1). Catalysed by threonine synthase: BHD05_08305.

[Pyrimidine deoxyribonucleotide biosynthesis, UDP => dTTP (module M00938, complete in this genome)]
Step 1: UDP <=> dUDP. Reaction R02018 (BHD05_05875, BHD05_05880), as in step 7 of module M00053.
Step 2: dUDP <=> dUTP. Reaction R02331 (BHD05_08980), as in step 8 of module M00053.
Step 3: dUTP <=> dUMP. dUTP + H2O <=> dUMP + Diphosphate (R02100, EC 3.6.1.23). Catalysed by dUTP diphosphatase: BHD05_10080.
Step 4: dUMP <=> dTMP. 5,10-Methylenetetrahydrofolate + dUMP + NADPH + H+ <=> Tetrahydrofolate + dTMP + NADP+ (R06613, EC 2.1.1.148). Catalysed by thymidylate synthase (FAD): BHD05_13115.
Step 5: dTMP <=> dTDP. ATP + dTMP <=> ADP + dTDP (R02094, EC 2.7.4.9). Catalysed by dTMP kinase: BHD05_00370.
